AGORA2 Cutibacterium acnes HL110PA2: Drug metabolism
Organism: Cutibacterium acnes HL110PA2
171 reactions and 2 genes.

1. 1-hydroxy S-ibuprofen beta-glucuronidase (1HIBUP_S_GLCAASE)
   1-hydroxy S-ibuprofen-glucuronide + Water => 1-hydroxy S-ibuprofen + D-glucuronate + proton  (cytosol)
   Genes: 765078.3.241_56.peg

2. 1-OH-midazolam-glucuronide beta-glucuronidase (1HMDGLUC_GLCAASE)
   1-OH-midazolam-glucuronide + Water => 1-OH-midazolam + D-glucuronate  (cytosol)
   Genes: 765078.3.241_56.peg

3. 2-hydroxy-atorvastatin-acyl-glucuronide beta-glucuronidase (2HATVACIDGLUC_GLCAASE)
   2-hydroxy-atorvastatin-acyl-glucuronide + Water => 2-hydroxy-atorvastatin-acid / ortho-hydroxy-atorvastatin acid + D-glucuronate + proton  (cytosol)
   Genes: 765078.3.241_56.peg

4. 2-hydroxy-atorvastatin-lactone-glucuronide beta-glucuronidase (2HATVLACGLUC_GLCAASE)
   2-hydroxy-atorvastatin-lactone-glucuronide + Water => 2-hydroxy-atorvastatin-lactone / ortho-hydroxy-atorvastatin lactone + D-glucuronate  (cytosol)
   Genes: 765078.3.241_56.peg

5. 2-hydroxy-S-ibuprofen beta-glucuronidase (2HIBUP_S_GLCAASE)
   2-hydroxy S-ibuprofen-glucuronide + Water => 2-hydroxy-S-ibuprofen + D-glucuronate + proton  (cytosol)
   Genes: 765078.3.241_56.peg

6. 2-Hydroxy Carbamazepine Glucuronide beta-glucuronidase (2OH_CBZ_GLC_GLCAASE)
   2-Hydroxy Carbamazepine Glucuronide + Water => 2-Hydroxycarbamazepine + D-glucuronate  (cytosol)
   Genes: 765078.3.241_56.peg

7. 2-Hydroxymetronidazole Glucuronide beta-glucuronidase (2OH_MTZ_GLC_GLCAASE)
   2-Hydroxymetronidazole Glucuronide + Water => 2-Hydroxymetronidazole + D-glucuronate  (cytosol)
   Genes: 765078.3.241_56.peg

8. 3-hydroxy S-ibuprofen beta-glucuronidase (3HIBUP_S_GLCAASE)
   3-hydroxy S-ibuprofen-glucuronide + Water => 3-hydroxy S-ibuprofen + D-glucuronate + proton  (cytosol)
   Genes: 765078.3.241_56.peg

9. 3-Hydroxy Carbamazepine Glucuronide beta-glucuronidase (3OH_CBZ_GLC_GLCAASE)
   3-Hydroxy Carbamazepine Glucuronide + Water => 3-Hydroxycarbamazepine + D-glucuronate  (cytosol)
   Genes: 765078.3.241_56.peg

10. 3-Hydroxydesloratadine Glucuronide beta-glucuronidase (3OH_DLOR_GLC_GLCAASE)
   3-Hydroxydesloratadine Glucuronide + Water => 3-Hydroxydesloratadine + D-glucuronate  (cytosol)
   Genes: 765078.3.241_56.peg

11. 3-Hydroxy N-Desethylamiodarone Glucuronide (3-Hydroxy_MDEA_Glc) (M15) beta-glucuronidase (3OH_MDEA_GLC_GLCAASE)
   3-Hydroxy N-Desethylamiodarone Glucuronide (3-Hydroxy_MDEA_Glc) (M15) + Water => 3-Hydroxy N-Desethylamiodarone (3-Hydroxy_MDEA) (M8) + D-glucuronate  (cytosol)
   Genes: 765078.3.241_56.peg

12. 3-Hydroxymorphinan O-Glucuronide beta-glucuronidase (3OH_MXN_GLC_GLCAASE)
   3-Hydroxymorphinan O-Glucuronide + Water => 3-Hydroxymorphinan + D-glucuronate  (cytosol)
   Genes: 765078.3.241_56.peg

13. 4-Dehydroxytempol 1-O-Glucuronide beta-glucuronidase (4DH_TPNO_1GLC_GLCAASE)
   4-Dehydroxytempol 1-O-Glucuronide + Water => 4-Dehydroxytempol + D-glucuronate + proton  (cytosol)
   Genes: 765078.3.241_56.peg

14. 4-OH-midazolam-glucuronide beta-glucuronidase (4HMDGLUC_GLCAASE)
   4-OH-midazolam-glucuronide + Water => 4-OH-midazolam + D-glucuronate  (cytosol)
   Genes: 765078.3.241_56.peg

15. 4-Hydroxydiclofenac Glucuronide beta-glucuronidase (4OH_DCF_GLC_GLCAASE)
   4-Hydroxydiclofenac Glucuronide + Water => 4-Hydroxydiclofenac + D-glucuronate + proton  (cytosol)
   Genes: 765078.3.241_56.peg

16. 4-Hydroxybenzyl Ketoprofen Glucuronide beta-glucuronidase (4OH_KP_GLC_GLCAASE)
   4-Hydroxybenzyl Ketoprofen Glucuronide + Water => 4-Hydroxybenzyl Ketoprofen + D-glucuronate + proton  (cytosol)
   Genes: 765078.3.241_56.peg

17. 4-Hydroxy Levamisole Glucuronide beta-glucuronidase (4OH_LEVOLE_GLC_GLCAASE)
   4-Hydroxy Levamisole Glucuronide + Water => 4-Hydroxy Levamisole (M1) + D-glucuronate  (cytosol)
   Genes: 765078.3.241_56.peg

18. 4-Hydroxymethamphetamine Glucuronide beta-glucuronidase (4OH_METH_GLC_GLCAASE)
   4-Hydroxymethamphetamine Glucuronide + Water => 4-Hydroxymethamphetamine + D-glucuronate + proton  (cytosol)
   Genes: 765078.3.241_56.peg

19. 4-Hydroxypropranolol Glucuronide beta-glucuronidase (4OH_PROPL_GLC_GLCAASE)
   4-Hydroxypropranolol Glucuronide + Water => 4-Hydroxypropanolol + D-glucuronate  (cytosol)
   Genes: 765078.3.241_56.peg

20. 4-Hydroxy Triazolam Glucuronide beta-glucuronidase (4OH_TRZ_GLC_GLCAASE)
   4-Hydroxy Triazolam Glucuronide + Water => 4-Hydroxytriazolam + D-glucuronate  (cytosol)
   Genes: 765078.3.241_56.peg

21. 4-Hydroxyvoriconazole Glucuronide beta-glucuronidase (4OH_VCZ_GLC_GLCAASE)
   4-Hydroxyvoriconazole Glucuronide + Water => 4-Hydroxyvoriconazole + D-glucuronate + proton  (cytosol)
   Genes: 765078.3.241_56.peg

22. 5-hydroxy-fluvastatin-glucuronide beta-glucuronidase (5OHFVSGLU_GLCAASE)
   5-hydroxy-fluvastatin-glucuronide + Water => 5-hydroxy-fluvastatin + D-glucuronate  (cytosol)
   Genes: 765078.3.241_56.peg

23. 5-Hydroxy-Sulfapyridine-O-Glucuronide beta-glucuronidase (5OH_SULFP_GLC_GLCAASE)
   5-Hydroxy-Sulfapyridine-O-Glucuronide + Water => 5-Hydroxy-Sulfapyridine + D-glucuronate + proton  (cytosol)
   Genes: 765078.3.241_56.peg

24. 6-beta-OH-gliclazide-glucuronide beta-glucuronidase (6BHGLZGLC_GLCAASE)
   6-beta-OH-gliclazide-glucuronide + Water => 6-beta-OH-gliclazide + D-glucuronate  (cytosol)
   Genes: 765078.3.241_56.peg

25. 6-hydroxy-fluvastatin-glucuronide beta-glucuronidase (6OHFVSGLU_GLCAASE)
   6-hydroxy-fluvastatin-glucuronide + Water => 6-hydroxy-fluvastatin + D-glucuronate  (cytosol)
   Genes: 765078.3.241_56.peg

26. 7-beta-OH-gliclazide beta-glucuronidase (7BHGLZ_GLCAASE)
   7-beta-OH-gliclazide-glucuronide + Water => 7-beta-OH-gliclazide + D-glucuronate  (cytosol)
   Genes: 765078.3.241_56.peg

27. 7-hydroxy-Efavirenz Glucuronide beta-glucuronidase (7OH_EFV_GLC_GLCAASE)
   7-hydroxy-Efavirenz Glucuronide + Water => 7-hydroxy-Efavirenz + D-glucuronate + proton  (cytosol)
   Genes: 765078.3.241_56.peg

28. 8 14-Dihydroxyefavirenz Glucuronide beta-glucuronidase (814DIOH_EFV_GLC_GLCAASE)
   8,14-Dihydroxyefavirenz Glucuronide + Water => 8,14-Dihydroxyefavirenz + D-glucuronate + proton  (cytosol)
   Genes: 765078.3.241_56.peg

29. 8-hydroxy-Efavirenz Glucuronide beta-glucuronidase (8OH_EFV_GLC_GLCAASE)
   8-hydroxy-Efavirenz Glucuronide + Water => 8-hydroxy-Efavirenz + D-glucuronate + proton  (cytosol)
   Genes: 765078.3.241_56.peg

30. Acetaminophen glucuronide beta-glucuronidase (ACMPGLU_GLCAASE)
   Acetaminophen glucuronide + Water => acetaminophen/ paracetamol + D-glucuronate  (cytosol)
   Genes: 765078.3.241_56.peg

31. Acetaminophen Glucuronide beta-glucuronidase (ACMP_GLC_GLCAASE)
   Acetaminophen Glucuronide + Water => acetaminophen/ paracetamol + D-glucuronate  (cytosol)
   Genes: 765078.3.241_56.peg

32. Acetyl 4-Aminobenzoylglycine Glucuronide beta-glucuronidase (AC_AMN_B_GLY_GLC_GLCAASE)
   Acetyl 4-Aminobenzoylglycine Glucuronide + Water => Acetyl 4-Aminobenzoylglycine + D-glucuronate  (cytosol)
   Genes: 765078.3.241_56.peg

33. 4-Hydroxyalprazolam Glucuronide beta-glucuronidase (ALPZ_4OH_GLC_GLCAASE)
   4-Hydroxyalprazolam Glucuronide + Water => 4-Hydroxyalprazolam + D-glucuronate  (cytosol)
   Genes: 765078.3.241_56.peg

34. Alpha-Hydroxyalprazolam Glucuronide beta-glucuronidase (ALPZ_AOH_GLC_GLCAASE)
   Alpha-Hydroxyalprazolam Glucuronide + Water => Alpha-Hydroxyalprazolam + D-glucuronate  (cytosol)
   Genes: 765078.3.241_56.peg

35. Desmethylalfentanil Glucuronide (AM14 Glucuronide) beta-glucuronidase (AM14_GLC_GLCAASE)
   Desmethylalfentanil Glucuronide (AM14 Glucuronide) + Water => Desmethylalfentanil (AM14) + D-glucuronate + proton  (cytosol)
   Genes: 765078.3.241_56.peg

36. AM1c-glucuronide (cyclosporine) beta-glucuronidase (AM1CGLC_GLCAASE)
   AM1c-glucuronide (cyclosporine) + Water => AM1c (cyclosporine) + D-glucuronate  (cytosol)
   Genes: 765078.3.241_56.peg

37. N-(4-Hydroxyphenyl)Propanamide Glucuronide (AM5 Glucuronide) beta-glucuronidase (AM5_GLC_GLCAASE)
   N-(4-Hydroxyphenyl)Propanamide Glucuronide (AM5 Glucuronide) + Water => N-(4-Hydroxyphenyl)Propanamide (AM5) + D-glucuronate + proton  (cytosol)
   Genes: 765078.3.241_56.peg

38. Desmethylnoralfentanil Glucuronide (AM6 Glucuronide) beta-glucuronidase (AM6_GLC_GLCAASE)
   Desmethylnoralfentanil Glucuronide (AM6 Glucuronide) + Water => Desmethylnoralfentanil (AM6) + D-glucuronate + proton  (cytosol)
   Genes: 765078.3.241_56.peg

39. Carboxylamiodarone Glucuronide (M19) beta-glucuronidase (AMIO_C_GLC_GLCAASE)
   Carboxylamiodarone Glucuronide (M19) + Water => Carboxylamiodarone (M12) + D-glucuronate + proton  (cytosol)
   Genes: 765078.3.241_56.peg

40. Amiodarone Glucuronide (M16) beta-glucuronidase (AMIO_GLC_GLCAASE)
   Amiodarone Glucuronide (M16) + Water => Amiodarone + D-glucuronate + proton  (cytosol)
   Genes: 765078.3.241_56.peg

41. Amantadine M6 Glucuronide beta-glucuronidase (AMNTD_M6_GLC_GLCAASE)
   Amantadine M6 Glucuronide + Water => Oxidation Product Of M3 M6 + D-glucuronate  (cytosol)
   Genes: 765078.3.241_56.peg

42. 4-Aminobenzoylglycine Glucuronide beta-glucuronidase (AMN_B_GLY_GLC_GLCAASE)
   4-Aminobenzoylglycine Glucuronide + Water => 4-Aminobenzoylglycine + D-glucuronate  (cytosol)
   Genes: 765078.3.241_56.peg

43. atorvastatin-acyl-glucuronide / G2 beta-glucuronidase (ATVACYLGLUC_GLCAASE)
   atorvastatin-acyl-glucuronide / G2 => atorvastatin-lactone + D-glucuronate  (cytosol)
   Genes: 765078.3.241_56.peg

44. atorvastatin-ether-glucuronide -G1 beta-glucuronidase (ATVETHGLUC_GLCAASE)
   atorvastatin-ether-glucuronide -G1 + 2 Water => atorvastatin-acid + 2 D-glucuronate  (cytosol)
   Genes: 765078.3.241_56.peg

45. atorvastatin-lactone-ether-glucuronide / G3 beta-glucuronidase (ATVLACGLUC_GLCAASE)
   atorvastatin-lactone-ether-glucuronide / G3 + Water => atorvastatin-lactone + D-glucuronate  (cytosol)
   Genes: 765078.3.241_56.peg

46. Bis-(P-Hydroxy-Phenyl)-Pyridyl-2-Methane Glucuronide beta-glucuronidase (BHPM_GLC_GLCAASE)
   Bis-(P-Hydroxy-Phenyl)-Pyridyl-2-Methane Glucuronide + Water => (Bis-(P-Hydroxyphenyl)-Pyridyl-2-Methane + D-glucuronate + proton  (cytosol)
   Genes: 765078.3.241_56.peg

47. BILR M10 beta-glucuronidase (BILR_M10_GLCAASE)
   BILR M10 + Water => BILR 355 + D-glucuronate + proton  (cytosol)
   Genes: 765078.3.241_56.peg

48. BILR M12 beta-glucuronidase (BILR_M12_GLCAASE)
   BILR M12 + Water => BILR M7 + D-glucuronate + proton  (cytosol)
   Genes: 765078.3.241_56.peg

49. BILR M15 beta-glucuronidase (BILR_M15_GLCAASE)
   BILR M15 + Water => BILR M14 + D-glucuronate + proton  (cytosol)
   Genes: 765078.3.241_56.peg

50. BILR M16 beta-glucuronidase (BILR_M16_GLCAASE)
   BILR M16 + Water => BILR 355 + D-glucuronate + proton  (cytosol)
   Genes: 765078.3.241_56.peg

51. Bosentan Glucuronide beta-glucuronidase (BSN_GLC_GLCAASE)
   Bosentan Glucuronide + Water => Bosentan + D-glucuronate + proton  (cytosol)
   Genes: 765078.3.241_56.peg

52. Benzoic Acid Glucuronide beta-glucuronidase (BZ_GLC_GLCAASE)
   Benzoic Acid Glucuronide + Water => benzoate + D-glucuronate + proton  (cytosol)
   Genes: 765078.3.241_56.peg

53. S-carboxy ibuprofen beta-glucuronidase (CARIBUP_S_GLCAASE)
   S-carboxy ibuprofen glucuronide + Water => S-carboxy ibuprofen + D-glucuronate + proton  (cytosol)
   Genes: 765078.3.241_56.peg

54. Carbamazepine Glucuronide beta-glucuronidase (CBZ_GLC_GLCAASE)
   Carbamazepine Glucuronide + Water => Carbamazepine + D-glucuronate  (cytosol)
   Genes: 765078.3.241_56.peg

55. CD6168 Glucuronide beta-glucuronidase (CD6168_GLC_GLCAASE)
   CD6168 Glucuronide + Water => CD6168 + D-glucuronate + 2 proton  (cytosol)
   Genes: 765078.3.241_56.peg

56. Chloramphenicol 3-Glucuronide beta-glucuronidase (CHLPHNCL_GLC_GLCAASE)
   Chloramphenicol 3-Glucuronide + Water => Chloramphenicol + D-glucuronate  (cytosol)
   Genes: 765078.3.241_56.peg

57. Carboxycelecoxib Glucuronide beta-glucuronidase (CLCXB_C_GLC_GLCAASE)
   Carboxycelecoxib Glucuronide + Water => Carboxycelecoxib + D-glucuronate + proton  (cytosol)
   Genes: 765078.3.241_56.peg

58. Celecoxib Glucuronide beta-glucuronidase (CLCXB_GLC_GLCAASE)
   Celecoxib Glucuronide + Water => Celecoxib + D-glucuronate  (cytosol)
   Genes: 765078.3.241_56.peg

59. Clopidogrel Acyl-Beta-D-Glucuronide beta-glucuronidase (CLOBI_GLC_GLCAASE)
   Clopidogrel Acyl-Beta-D-Glucuronide + Water => Clopidogrel Carboxylic Acid + D-glucuronate  (cytosol)
   Genes: 765078.3.241_56.peg

60. cerivastatin-M1-glucuronide beta-glucuronidase (CVM1GLUC_GLCAASE)
   cerivastatin-M1-glucuronide + Water => cerivastatin-M1 + D-glucuronate  (cytosol)
   Genes: 765078.3.241_56.peg

61. cerivastatin-M23-glucuronide beta-glucuronidase (CVM23GLUC_GLCAASE)
   cerivastatin-M23-glucuronide + Water => cerivastatin-M23 + D-glucuronate  (cytosol)
   Genes: 765078.3.241_56.peg

62. Deaminated Amiodarone Glucuronide (M14) beta-glucuronidase (DAA_GLC_GLCAASE)
   Deaminated Amiodarone Glucuronide (M14) + Water => Deaminated Amiodarone (M5) + D-glucuronate  (cytosol)
   Genes: 765078.3.241_56.peg

63. Diclofenac Acyl Glucuronide beta-glucuronidase (DCF_GLC_GLCAASE)
   Diclofenac Acyl Glucuronide + Water => Diclofenac + D-glucuronate + proton  (cytosol)
   Genes: 765078.3.241_56.peg

64. Di-N-Desethylamiodarone Glucuronide Conjugate (DDEA_Glc) beta-glucuronidase (DDEA_GLC_GLCAASE)
   Di-N-Desethylamiodarone Glucuronide Conjugate (DDEA_Glc) + Water => Di-N-Desethylamiodarone (DDEA) + D-glucuronate  (cytosol)
   Genes: 765078.3.241_56.peg

65. Desmethylastemozole Glucuronide beta-glucuronidase (DES_ASTZL_GLC_GLCAASE)
   Desmethylastemozole Glucuronide + Water => Desmethylastemizole + D-glucuronate  (cytosol)
   Genes: 765078.3.241_56.peg

66. Cytidine Deaminase (Gemcitabine) (DFDCYTDD)
   Gemcitabine + Water + proton => 2,2-Difluorodeoxyuridine + Ammonium  (cytosol)
   Genes: 765078.3.2298.peg

67. Digoxin 16-Glucuronide beta-glucuronidase (DIGOXIN_GLC_GLCAASE)
   Digoxin 16-Glucuronide + Water => Digoxin + D-glucuronate + proton  (cytosol)
   Genes: 765078.3.241_56.peg

68. Deleobuvir Glucuronide beta-glucuronidase (DLB_GLC_GLCAASE)
   Deleobuvir Glucuronide + Water => Deleobuvir + D-glucuronate + 2 proton  (cytosol)
   Genes: 765078.3.241_56.peg

69. Donepezil Metabolite M11 beta-glucuronidase (DNPZ_M11_GLCAASE)
   Donepezil Metabolite M11 + Water => 6-O-Desmethyldonepezil + D-glucuronate  (cytosol)
   Genes: 765078.3.241_56.peg

70. Donepezil Metabolite M12 beta-glucuronidase (DNPZ_M12_GLCAASE)
   Donepezil Metabolite M12 + Water => 5-O-Desmethyl Donepezil + D-glucuronate  (cytosol)
   Genes: 765078.3.241_56.peg

71. Donepezil Metabolite M13 beta-glucuronidase (DNPZ_M13_GLCAASE)
   Donepezil Metabolite M13 + Water => Donepezil Metabolite M9 + D-glucuronate  (cytosol)
   Genes: 765078.3.241_56.peg

72. Donepezil Metabolite M14 beta-glucuronidase (DNPZ_M14_GLCAASE)
   Donepezil Metabolite M14 + Water => Donepezil Metabolite M9 + D-glucuronate  (cytosol)
   Genes: 765078.3.241_56.peg

73. Etravarine Dihydroxylated Glucuronide beta-glucuronidase (DOH_ETR_GLC_GLCAASE)
   Etravarine Dihydroxylated Glucuronide + Water => Etravarine Dihydroxylated (M4, M5, M6) + D-glucuronate + proton  (cytosol)
   Genes: 765078.3.241_56.peg

74. Dihydroxyvoriconazole Glucuronide beta-glucuronidase (DOH_VCZ_GLC_GLCAASE)
   Dihydroxyvoriconazole Glucuronide + Water => Dihydroxyvoriconazole + D-glucuronate + proton  (cytosol)
   Genes: 765078.3.241_56.peg

75. Dextrorphan O-Glucuronide beta-glucuronidase (DXO_GLC_GLCAASE)
   Dextrorphan O-Glucuronide + Water => Dextrorphan + D-glucuronate + proton  (cytosol)
   Genes: 765078.3.241_56.peg

76. Efavirenz Glucuronide beta-glucuronidase (EFV_GLC_GLCAASE)
   Efavirenz Glucuronide + Water => Efavirenz + D-glucuronate + proton  (cytosol)
   Genes: 765078.3.241_56.peg

77. Eltrombopag Glucuronide (M2) beta-glucuronidase (ELTR_GLC_GLCAASE)
   Eltrombopag Glucuronide (M2) + Water => Eltrombopag + D-glucuronate + proton  (cytosol)
   Genes: 765078.3.241_56.peg

78. Eltrombopag M4 (Glucuronide Conjugate) beta-glucuronidase (ELTR_M4_GLCAASE)
   Eltrombopag M4 (Glucuronide Conjugate) + Water => D-glucuronate + proton + Sb_Y (Intermediate Of M4)  (cytosol)
   Genes: 765078.3.241_56.peg

79. Estradiol-17-glucuronide beta-glucuronidase (ESTRADIOLGLC_GLCAASE)
   17beta-estradiol 3-glucosiduronic acid + Water => Estradiol c + D-glucuronate + proton  (cytosol)
   Genes: 765078.3.241_56.peg

80. Estriol-16-glucuronide beta-glucuronidase (ESTRIOLGLC_GLCAASE)
   16-Glucuronide-estriol + Water => Estriol c + D-glucuronate + proton  (cytosol)
   Genes: 765078.3.241_56.peg

81. Estrone-3-glucuronide beta-glucuronidase (ESTRONEGLC_GLCAASE)
   estrone 3-glucosiduronic acid + Water => Estrone cytosol + D-glucuronate + proton  (cytosol)
   Genes: 765078.3.241_56.peg

82. Ezetimibe Glucuronide beta-glucuronidase (EZTMB_GLC_GLCAASE)
   Ezetimibe Glucuronide + Water => Ezetimibe + D-glucuronate  (cytosol)
   Genes: 765078.3.241_56.peg

83. fluvstatin-glucuronide beta-glucuronidase (FVSGLUC_GLCAASE)
   fluvstatin-glucuronide + Water => fluvastatin + D-glucuronate  (cytosol)
   Genes: 765078.3.241_56.peg

84. des-isopropyl-dihydro-fluvastatin-tetranor-glucuronide beta-glucuronidase (FVSTETGLU_GLCAASE)
   des-isopropyl-dihydro-fluvastatin-tetranor-glucuronide + Water => des-isopropyl-dihydro-fluvastatin-tetranor + D-glucuronate  (cytosol)
   Genes: 765078.3.241_56.peg

85. Galantamine Glucuronide beta-glucuronidase (GLTMN_GLC_GLCAASE)
   Galantamine Glucuronide + Water => D-glucuronate + Galantamine  (cytosol)
   Genes: 765078.3.241_56.peg

86. Gemfibrozil 1-O-Beta-Glucuronide beta-glucuronidase (GMFL_GLC_GLCAASE)
   Gemfibrozil 1-O-Beta-Glucuronide + Water => D-glucuronate + Gemfibrozil + proton  (cytosol)
   Genes: 765078.3.241_56.peg

87. M3 Glucuronide beta-glucuronidase (GMFL_MIII_GLC_GLCAASE)
   M3 Glucuronide + Water => D-glucuronate + Gemfibrozil M3 (Benzoic Acid Metabolite) + proton  (cytosol)
   Genes: 765078.3.241_56.peg

88. M2 Glucuronide beta-glucuronidase (GMFL_MII_GLC_GLCAASE)
   M2 Glucuronide + Water => D-glucuronate + Gemfibrozil M2 (Benzyl Alcohol Metabolite) + proton  (cytosol)
   Genes: 765078.3.241_56.peg

89. M1 Glucuronide beta-glucuronidase (GMFL_MI_GLC_GLCAASE)
   M1 Glucuronide + Water => D-glucuronate + Gemfibrozil M1 (4-Ring Hydroxylated Metabolite) + proton  (cytosol)
   Genes: 765078.3.241_56.peg

90. glucuronide-thiomethyl-acetaminophen conjugate beta-glucuronidase (GTACMP_GLCAASE)
   glucuronide-thiomethyl-acetaminophen conjugate + Water => D-glucuronate + thiomethyl-conjugate-acetaminophen  (cytosol)
   Genes: 765078.3.241_56.peg

91. Hesperetin 3 7-Diglucuronide beta-glucuronidase (HST_37_DIGLC_GLCAASE)
   Water + Hesperetin 3,7-Diglucuronide => D-glucuronate + Hesperetin 7-O-Glucuronide (Aglycone Of Hesperidin)  (cytosol)
   Genes: 765078.3.241_56.peg

92. Hesperetin 7-O-Glucuronide (Aglycone Of Hesperidin) beta-glucuronidase (HST_7_GLC_GLCAASE)
   Water + Hesperetin 7-O-Glucuronide (Aglycone Of Hesperidin) => D-glucuronate + Hesperetin  (cytosol)
   Genes: 765078.3.241_56.peg

93. Hesperetin 3 7-Diglucuronide beta-glucuronidase (HST_37_DIGLC_GLCAASE2)
   Water + Hesperetin 3,7-Diglucuronide => D-glucuronate + Hesperetin 3-O-Glucuronide (Aglycone Of Hesperidin)  (cytosol)
   Genes: 765078.3.241_56.peg

94. Hesperetin 3-O-Glucuronide (Aglycone Of Hesperidin) beta-glucuronidase (HST_3_GLC_GLCAASE)
   Water + Hesperetin 3-O-Glucuronide (Aglycone Of Hesperidin) => D-glucuronate + Hesperetin  (cytosol)
   Genes: 765078.3.241_56.peg

95. Hesperetin 3-O-Glucuronide 7-Sulfate beta-glucuronidase (HST_3GLC_7S_GLCAASE)
   Water + Hesperetin 3-O-Glucuronide 7-Sulfate => D-glucuronate + proton + Hesperetin 7-O-Sulfate  (cytosol)
   Genes: 765078.3.241_56.peg

96. Hesperetin 7-O-Glucuronide 3-Sulfate beta-glucuronidase (HST_7GLC_3S_GLCAASE)
   Water + Hesperetin 7-O-Glucuronide 3-Sulfate => D-glucuronate + proton + Hesperetin 3-O-Sulfate  (cytosol)
   Genes: 765078.3.241_56.peg

97. ibuprofen acyl glucuronide beta-glucuronidase (IBUPGLUC_GLCAASE)
   Water + ibuprofen acyl glucuronide => D-glucuronate + proton + ibuprofen-S  (cytosol)
   Genes: 765078.3.241_56.peg

98. Indomethacin Glucuronide beta-glucuronidase (IMN_GLC_GLCAASE)
   Water + Indomethacin Glucuronide => D-glucuronate + proton + Indomethacin  (cytosol)
   Genes: 765078.3.241_56.peg

99. Indanyl Glucuronide M1 beta-glucuronidase (INV_M1_GLCAASE)
   Water + Indanyl Glucuronide M1 => D-glucuronate + proton + Indinavir  (cytosol)
   Genes: 765078.3.241_56.peg

100. Isosorbide 5-Mononitrate 2-Beta-D-Glucuronide beta-glucuronidase (ISOSORBIDE_5MN_GLC_GLCAASE)
   Water + Isosorbide 5-Mononitrate 2-Beta-D-Glucuronide => D-glucuronate + Isosorbide 5-Mononitrate  (cytosol)
   Genes: 765078.3.241_56.peg

101. Ketoprofen Glucuronide beta-glucuronidase (KPROFEN_GLC_GLCAASE)
   Water + Ketoprofen Glucuronide => D-glucuronate + proton + Ketoprofen (2-(3-Benzoylphenyl)Propionic Acid)  (cytosol)
   Genes: 765078.3.241_56.peg

102. Losartan-N1-glucuronide beta-glucuronidase (LSTN1GLUC_GLCAASE)
   Water + Losartan-N1-glucuronide => D-glucuronate + proton + Losartan  (cytosol)
   Genes: 765078.3.241_56.peg

103. Losartan-M4 (glucuronide derivative) beta-glucuronidase (LSTNM4_GLCAASE)
   Water + Losartan-M4 (glucuronide derivative) => D-glucuronate + proton + Losartan-E3174/ losartan-M6  (cytosol)
   Genes: 765078.3.241_56.peg

104. Losartan-N2-glucuronide / Losartan-M7 beta-glucuronidase (LSTNM7_GLCAASE)
   Water + Losartan-N2-glucuronide / Losartan-M7 => D-glucuronate + proton + Losartan  (cytosol)
   Genes: 765078.3.241_56.peg

105. Midazolam-glucuronide beta-glucuronidase (MDZGLC_GLCAASE)
   Water + Midazolam-Glucuronide => D-glucuronate + proton + Midazolam  (cytosol)
   Genes: 765078.3.241_56.peg

106. Midazolam Glucuronide beta-glucuronidase (MDZ_GLC_GLCAASE)
   Water + Midazolam Glucuronide => D-glucuronate + Midazolam  (cytosol)
   Genes: 765078.3.241_56.peg

107. Misonidazole Glucuronide beta-glucuronidase (MISO_GLC_GLCAASE)
   Water + Misonidazole Glucuronide => D-glucuronate + Misonidazole  (cytosol)
   Genes: 765078.3.241_56.peg

108. Morphine 3-Glucuronide beta-glucuronidase (MRPHN_3GLC_GLCAASE)
   Water + Morphine 3-Glucuronide => D-glucuronate + proton + Morphine  (cytosol)
   Genes: 765078.3.241_56.peg

109. Morphine 6-Glucuronide beta-glucuronidase (MRPHN_6GLC_GLCAASE)
   Water + Morphine 6-Glucuronide => D-glucuronate + proton + Morphine  (cytosol)
   Genes: 765078.3.241_56.peg

110. Metronidazole Beta-D-Glucuronide beta-glucuronidase (MTZ_GLC_GLCAASE)
   Water + Metronidazole Beta-D-Glucuronide => D-glucuronate + Metronidazole  (cytosol)
   Genes: 765078.3.241_56.peg

111. Nisoldipine (M5) Glucuronide beta-glucuronidase (NSLDP_M5_GLC_GLCAASE)
   Water + Nisoldipine (M5) Glucuronide => D-glucuronate + proton + Nisoldipine (M5)  (cytosol)
   Genes: 765078.3.241_56.peg

112. Norverapamil Glucuronide beta-glucuronidase (NVERP_GLC_GLCAASE)
   Water + proton + Norverapamil Glucuronide => D-glucuronate + Norverapamil  (cytosol)
   Genes: 765078.3.241_56.peg

113. N-Hydroxylated Phenacetin Glucuronide beta-glucuronidase (N_OH_PHTN_GLC_GLCAASE)
   N-Hydroxylated Phenacetin Glucuronide + Water => N-Hydroxylated Phenacetin + D-glucuronate  (cytosol)
   Genes: 765078.3.241_56.peg

114. O-Desmethylepigalantamine Glucuronide beta-glucuronidase (ODSM_EGLTMN_GLC_GLCAASE)
   Water + O-Desmethylepigalantamine Glucuronide => D-glucuronate + O-Desmethylepigalantamine  (cytosol)
   Genes: 765078.3.241_56.peg

115. O-Desmethylgalantamine Glucuronide beta-glucuronidase (ODSM_GLTMN_GLC_GLCAASE)
   Water + O-Desmethylgalantamine Glucuronide => D-glucuronate + O-Desmethylgalantamine  (cytosol)
   Genes: 765078.3.241_56.peg

116. Etravarine Monohydroxylated Glucuronide (M7) beta-glucuronidase (OH_ETR_GLC_GLCAASE)
   Water + Etravarine Monohydroxylated Glucuronide (M7) => D-glucuronate + proton + Etravarine Monohydroxylated (M1, M2, M3)  (cytosol)
   Genes: 765078.3.241_56.peg

117. Phenobarbital O-Glucuronide beta-glucuronidase (OH_PBL_GLC_GLCAASE)
   Water + Phenobarbital O-Glucuronide => D-glucuronate + P-Hydroxyphenobarbital  (cytosol)
   Genes: 765078.3.241_56.peg

118. 3-(3-Hydroxyphenyl)Propionate Glucuronide beta-glucuronidase (PHPPA_GLC_GLCAASE)
   Water + 3-(3-Hydroxyphenyl)Propionate Glucuronide => D-glucuronate + p-hydroxyphenylpropionic acid  (cytosol)
   Genes: 765078.3.241_56.peg

119. Phenacetin Glucuronide beta-glucuronidase (PHTN_GLC_GLCAASE)
   Water + Phenacetin Glucuronide => N-Hydroxylated Phenacetin + D-glucuronate  (cytosol)
   Genes: 765078.3.241_56.peg

120. Probenecid Acyl Beta-D-Glucuronide beta-glucuronidase (PROB_GLC_GLCAASE)
   Water + Probenecid Acyl Beta-D-Glucuronide => D-glucuronate + proton + Probenecid  (cytosol)
   Genes: 765078.3.241_56.peg

121. Prontosil Glucuronide beta-glucuronidase (PRONT_GLC_GLCAASE)
   Water + Prontosil Glucuronide => D-glucuronate + Prontosil  (cytosol)
   Genes: 765078.3.241_56.peg

122. Propranolol Glucuronide beta-glucuronidase (PROPL_GLC_GLCAASE)
   Water + Propranolol Glucuronide => D-glucuronate + Propranolol  (cytosol)
   Genes: 765078.3.241_56.peg

123. Paroxetine Mii Glucuronide beta-glucuronidase (PRX_MII_GLC_GLCAASE)
   Water + Paroxetine Mii Glucuronide => D-glucuronate + proton + Paroxetine Mii  (cytosol)
   Genes: 765078.3.241_56.peg

124. Paroxetine Mi Glucuronide beta-glucuronidase (PRX_MI_GLC_GLCAASE)
   Water + Paroxetine Mi Glucuronide => D-glucuronate + proton + Paroxetine Mi  (cytosol)
   Genes: 765078.3.241_56.peg

125. pitavastatin-glucuronide beta-glucuronidase (PTVSTGLUC_GLCAASE)
   2 Water + pitavastatin-glucuronide => 2 D-glucuronate + 2 proton + pitavastatin  (cytosol)
   Genes: 765078.3.241_56.peg

126. pravastatin glucuronide beta-glucuronidase (PVSGLUC_GLCAASE)
   Water + pravastatin glucuronide => D-glucuronate + pravastatin  (cytosol)
   Genes: 765078.3.241_56.peg

127. Lactam N-Glucuronide Of R406 beta-glucuronidase (R406_GLC_GLCAASE)
   Water + Lactam N-Glucuronide Of R406 => D-glucuronate + proton + R406  (cytosol)
   Genes: 765078.3.241_56.peg

128. Glucuronide R529 beta-glucuronidase (R529_GLC_GLCAASE)
   Water + Glucuronide R529 => D-glucuronate + proton + R529  (cytosol)
   Genes: 765078.3.241_56.peg

129. Regorafenib-glucuronide beta-glucuronidase (REGFNB_GLC_GLCAASE)
   Water + regorafenib-N-ß-glucuronide => D-glucuronate + proton + Regorafenib  (cytosol)
   Genes: 765078.3.241_56.peg

130. Repaglinide Acyl-Beta-D-Glucuronide beta-glucuronidase (REP_GLC_GLCAASE)
   Water + Repaglinide Acyl-Beta-D-Glucuronide => D-glucuronate + proton + Repaglinide  (cytosol)
   Genes: 765078.3.241_56.peg

131. SKF 104557 Carbamyl Glucuronide beta-glucuronidase (RPN_104557_CB_GLC_GLCAASE)
   Water + SKF 104557 Carbamyl Glucuronide => Carbon dioxide + D-glucuronate + proton + SKF 104557 (N-Despropyl Ropinirole)  (cytosol)
   Genes: 765078.3.241_56.peg

132. SKF 96990 Glucuronide beta-glucuronidase (RPN_96990_GLC_GLCAASE)
   Water + SKF 96990 Glucuronide => D-glucuronate + SKF 96990  (cytosol)
   Genes: 765078.3.241_56.peg

133. SKF 89124 Glucuronide beta-glucuronidase (RPN_OH_GLC_GLCAASE)
   Water + SKF 89124 Glucuronide => D-glucuronate + Hydroxy Ropinirole  (cytosol)
   Genes: 765078.3.241_56.peg

134. rosuvastatin-glucuronide beta-glucuronidase (RSVGLUC_GLCAASE)
   2 Water + rosuvastatin-glucuronide => 2 D-glucuronate + 2 proton + rosuvastatin  (cytosol)
   Genes: 765078.3.241_56.peg

135. R-6-Hydroxywarfarin Glucuronate beta-glucuronidase (R_6OH_WARF_GLC_GLCAASE)
   R-6-Hydroxywarfarin Glucuronate + Water => R-6-Hydroxywarfarin + D-glucuronate + 2 proton  (cytosol)
   Genes: 765078.3.241_56.peg

136. R-7-Hydroxy Warfarin Glucuronate beta-glucuronidase (R_7OH_WARF_GLC_GLCAASE)
   R-7-Hydroxy Warfarin Glucuronate + Water => R-7-Hydroxywarfarin + D-glucuronate + 2 proton  (cytosol)
   Genes: 765078.3.241_56.peg

137. R-8-Hydroxywarfarin Glucuronate beta-glucuronidase (R_8OH_WARF_GLC_GLCAASE)
   R-8-Hydroxywarfarin Glucuronate + Water => R-8-Hydroxywarfarin + D-glucuronate + 2 proton  (cytosol)
   Genes: 765078.3.241_56.peg

138. SCH 488128 beta-glucuronidase (SCH_488128_GLCAASE)
   Water + SCH 488128 => Ezetimibe + D-glucuronate  (cytosol)
   Genes: 765078.3.241_56.peg

139. SCH 57871 Glucuronide beta-glucuronidase (SCH_57871_GLC_GLCAASE)
   Water + SCH 57871 Glucuronide => D-glucuronate + SCH 57871  (cytosol)
   Genes: 765078.3.241_56.peg

140. Nw 1689 Acyl Glucuronide beta-glucuronidase (SFND_1689_GLC_GLCAASE)
   Water + Nw 1689 Acyl Glucuronide => D-glucuronate + proton + Nw 1689 (N-Dealkylated Safinamide)  (cytosol)
   Genes: 765078.3.241_56.peg

141. Sulfathiazole Glucuronide beta-glucuronidase (SFTZ_GLC_GLCAASE)
   Water + Sulfathiazole Glucuronide => D-glucuronate + Sulfathiazole  (cytosol)
   Genes: 765078.3.241_56.peg

142. simvastatin-acyl-glucuronide beta-glucuronidase (SIMVGLUC_GLCAASE)
   Water + simvastatin-acyl-glucuronide => D-glucuronate + proton + simvastatin dihydroxy acid form  (cytosol)
   Genes: 765078.3.241_56.peg

143. 2-Sulfamoylacetylphenol Glucuronide beta-glucuronidase (SMAP_GLC_GLCAASE)
   Water + 2-Sulfamoylacetylphenol Glucuronide => D-glucuronate + proton + 2-Sulfamoylacetylphenol  (cytosol)
   Genes: 765078.3.241_56.peg

144. SN38 glucuronide beta-glucuronidase (SN38G_GLCAASE)
   Water + SN38 glucuronide => D-glucuronate + proton + SN-38  (cytosol)
   Genes: 765078.3.241_56.peg

145. Sulfinpyrazone Glucuronide beta-glucuronidase (SPZ_GLC_GLCAASE)
   Water + Sulfinpyrazone Glucuronide => D-glucuronate + Sulfinpyrazone  (cytosol)
   Genes: 765078.3.241_56.peg

146. Sulfinpyrazone Sulfone Glucuronide beta-glucuronidase (SPZ_SFN_GLC_GLCAASE)
   Water + Sulfinpyrazone Sulfone Glucuronide => D-glucuronate + Sulfinpyrazone Sulfone  (cytosol)
   Genes: 765078.3.241_56.peg

147. Sitagliptin M3 (Ether Glucuronide Conjugate Of A Hydroxylated Derivative) beta-glucuronidase (STG_M3_GLCAASE)
   Water + Sitagliptin M3 (Ether Glucuronide Conjugate Of A Hydroxylated Derivative) => D-glucuronate + Sitagliptin  (cytosol)
   Genes: 765078.3.241_56.peg

148. Sitagliptin M4 (N-Carbomyl Glucuronide Conjugate) beta-glucuronidase (STG_M4_GLCAASE)
   Water + proton + Sitagliptin M4 (N-Carbomyl Glucuronide Conjugate) => Carbon dioxide + D-glucuronate + Sitagliptin  (cytosol)
   Genes: 765078.3.241_56.peg

149. S-4-Hydroxywarfarin Glucuronate beta-glucuronidase (S_4OH_WARF_GLC_GLCAASE)
   S-4-Hydroxywarfarin Glucuronate + Water => S-4-Hydroxywarfarin + D-glucuronate + 2 proton  (cytosol)
   Genes: 765078.3.241_56.peg

150. S-6-Hydroxywarfarin Glucuronate beta-glucuronidase (S_6OH_WARF_GLC_GLCAASE)
   S-6-Hydroxywarfarin Glucuronate + Water => S-6-Hydroxywarfarin + D-glucuronate + 2 proton  (cytosol)
   Genes: 765078.3.241_56.peg

151. N-(2-Methyl-3-Chlorophenyl)-Anthranilic Acid beta-glucuronidase (TAT_GLCAASE)
   Water + N-(2-Methyl-3-Chlorophenyl)-Anthranilic Acid => D-glucuronate + proton + Tolfenamic Acid  (cytosol)
   Genes: 765078.3.241_56.peg

152. Troglitazone Glucuronide beta-glucuronidase (TGZ_GLC_GLCAASE)
   Water + Troglitazone Glucuronide => D-glucuronate + Troglitazone  (cytosol)
   Genes: 765078.3.241_56.peg

153. N-(2-Hydroxymethyl-3-Chlorophenyl)-Anthranilic Acid beta-glucuronidase (TLF_A_M1_GLCAASE)
   Water + N-(2-Hydroxymethyl-3-Chlorophenyl)-Anthranilic Acid => D-glucuronate + proton + Tolfenamic Acid 2  (cytosol)
   Genes: 765078.3.241_56.peg

154. N-(2-Hydroxymethyl-3-Chloro-4-Hydroxyphenyl)-Anthranilic Acid beta-glucuronidase (TLF_A_M2_GLCAASE)
   Water + N-(2-Hydroxymethyl-3-Chloro-4-Hydroxyphenyl)-Anthranilic Acid => D-glucuronate + proton + Tolfenamic Acid 2A  (cytosol)
   Genes: 765078.3.241_56.peg

155. N-(2-Formyl-3-Chlorophenyl) Anthranilic Acid beta-glucuronidase (TLF_A_M3_GLCAASE)
   Water + N-(2-Formyl-3-Chlorophenyl) Anthranilic Acid => D-glucuronate + proton + Tolfenamic Acid 3  (cytosol)
   Genes: 765078.3.241_56.peg

156. Tolfenamic Acid M4A beta-glucuronidase (TLF_A_M4A_GLCAASE)
   Water + Tolfenamic Acid M4A => D-glucuronate + proton + Tolfenamic Acid 1A  (cytosol)
   Genes: 765078.3.241_56.peg

157. N-(2-Methyl-3- Chloro-4-Hydroxyphenyl)-Anthranilic Acid beta-glucuronidase (TLF_A_M4_GLCAASE)
   Water + N-(2-Methyl-3- Chloro-4-Hydroxyphenyl)-Anthranilic Acid => D-glucuronate + proton + Tolfenamic Acid 1A  (cytosol)
   Genes: 765078.3.241_56.peg

158. Tolfenamic Acid M5A beta-glucuronidase (TLF_A_M5A_GLCAASE)
   Water + Tolfenamic Acid M5A => D-glucuronate + Tolfenamic Acid 1B  (cytosol)
   Genes: 765078.3.241_56.peg

159. Tolfenamic Acid M5B beta-glucuronidase (TLF_A_M5B_GLCAASE)
   Water + Tolfenamic Acid M5B => D-glucuronate + N-(2-Methyl-3-Chloro-5-Hydroxyphenyl)-Anthranilic Acid  (cytosol)
   Genes: 765078.3.241_56.peg

160. N-(2-Methyl-3-Chloro-5-Hydroxyphenyl)-Anthranilic Acid beta-glucuronidase (TLF_A_M5_GLCAASE)
   Water + N-(2-Methyl-3-Chloro-5-Hydroxyphenyl)-Anthranilic Acid => D-glucuronate + proton + Tolfenamic Acid 1B  (cytosol)
   Genes: 765078.3.241_56.peg

161. N-(2-Carboxy-3-Chlorophenyl)-Anthranilic Acid beta-glucuronidase (TLF_A_M6_GLCAASE)
   Water + N-(2-Carboxy-3-Chlorophenyl)-Anthranilic Acid => D-glucuronate + proton + Tolfenamic Acid 4  (cytosol)
   Genes: 765078.3.241_56.peg

162. N-(2-Methyl-3-Chloro-4-Metoxyphenyl)-Anthranilic Acid beta-glucuronidase (TLF_A_M9_GLCAASE)
   Water + N-(2-Methyl-3-Chloro-4-Metoxyphenyl)-Anthranilic Acid => D-glucuronate + proton + Tolfenamic Acid 1X  (cytosol)
   Genes: 765078.3.241_56.peg

163. Telmisartan Glucuronide beta-glucuronidase (TLMS_GLC_GLCAASE)
   Water + Telmisartan Glucuronide => D-glucuronate + proton + Telmisartan  (cytosol)
   Genes: 765078.3.241_56.peg

164. Tolcapone N-Acetyl Amino Glucuronide beta-glucuronidase (TOLCP_AC_GLC_GLCAASE)
   Water + Tolcapone N-Acetyl Amino Glucuronide => D-glucuronate + Tolcapone N-Acetyl Amino Metabolite  (cytosol)
   Genes: 765078.3.241_56.peg

165. Tolcapone Amine Glucuronide beta-glucuronidase (TOLCP_AM_GLC_GLCAASE)
   Water + Tolcapone Amine Glucuronide => D-glucuronate + Tolcapone Amine Derivative  (cytosol)
   Genes: 765078.3.241_56.peg

166. Tolcapone 3-Beta-D-Glucuronide beta-glucuronidase (TOLCP_GLC_GLCAASE)
   Water + Tolcapone 3-Beta-D-Glucuronide => D-glucuronate + Tolcapone  (cytosol)
   Genes: 765078.3.241_56.peg

167. Tempol 1-O-Glucuronide And 4-O-Glucoside beta-glucuronidase (TPNO_1GLC_4G_GLCAASE)
   Water + Tempol 1-O-Glucuronide And 4-O-Glucoside => D-glucuronate + proton + Tempol 4-O-Glucoside  (cytosol)
   Genes: 765078.3.241_56.peg

168. Tempol 4-O-Glucuronide beta-glucuronidase (TPNO_4GLC_GLCAASE)
   Water + Tempol 4-O-Glucuronide => D-glucuronate + proton + Tempol Hydroxylamine  (cytosol)
   Genes: 765078.3.241_56.peg

169. thiomethyl-sulphoxide-acetaminophen-glucuronide beta-glucuronidase (TSACMGLUC_GLCAASE)
   Water + thiomethyl-sulphoxide-acetaminophen-glucuronide => D-glucuronate + thiomethyl-sulphoxide-conjugate-acetaminophen  (cytosol)
   Genes: 765078.3.241_56.peg

170. Eltrombopag M3 (Glucuronide Conjugate) beta-glucuronidase (ELTR_M3_GLCAASE)
   2 S-Adenosyl-L-homocysteine + Eltrombopag M3 (Glucuronide Conjugate) + 4 proton + 2 Nicotinamide adenine dinucleotide - reduced => 2 S-Adenosyl-L-methionine + D-glucuronate + 2 Nicotinamide adenine dinucleotide + Sb-611855 (Intermediate Of M3)  (cytosol)
   Genes: 765078.3.241_56.peg

171. glucuronide-conjugate of 3-methoxy-acetaminophen beta-glucuronidase (GLC3MEACP_GLCAASE)
   S-Adenosyl-L-methionine + glucuronide-conjugate of 3-methoxy-acetaminophen + Water => 3-methoxy-acetaminophen + S-Adenosyl-L-homocysteine + D-glucuronate + proton  (cytosol)
   Genes: 765078.3.241_56.peg

Genes: 765078.3.241_56.peg, 765078.3.2298.peg